One subsystem of The Consensus Genome-Scale Metabolic Model of Yeast (hongzhonglu/digital_cell_course), a genome-scale metabolic model of Saccharomyces cerevisiae S288C: 10 reactions and 14 genes.

1. 2-aminoadipate transaminase, EC 2.6.1.39, 2.6.1.57, 2.6.1.7
   2-oxoadipic acid + L-glutamate <-> 2-oxoglutarate + L-2-aminoadipate  (cytoplasm)
   Genes: YER152C or ARO8 or BNA3
   Evidence: PMID 10714900, 19342587

2. L-aminoadipate-semialdehyde dehydrogenase (NADPH), EC 1.2.1.31, 1.2.1.95, 2.7.8.7
   ATP + H+ + L-2-aminoadipate + NADPH -> AMP + diphosphate + L-allysine + NADP(+)  (cytoplasm)
   Genes: LYS2 and LYS5
   Evidence: PMID 3928261

3. saccharopine dehydrogenase (NADP, L-glutamate forming), EC 1.5.1.10
   H+ + L-allysine + L-glutamate + NADPH -> H2O + L-saccharopine + NADP(+)  (cytoplasm)
   Genes: LYS9
   Evidence: PMID 3123231

4. saccharopine dehydrogenase (NAD, L-lysine forming), EC 1.5.1.7
   H2O + L-saccharopine + NAD -> 2-oxoglutarate + H+ + L-lysine + NADH  (cytoplasm)
   Genes: LYS1
   Evidence: PMID 3928261

5. 2-methylcitrate dehydratase, EC 4.2.1.36
   homocitrate <-> but-1-ene-1,2,4-tricarboxylic acid + H2O  (mitochondrion)
   Genes: LYS4
   Evidence: PMID 5908136
   Note: MetaNetX ID curated (PR #220)

6. homoacontinate hydratase, EC 4.2.1.36
   but-1-ene-1,2,4-tricarboxylic acid + H2O <-> homoisocitrate  (mitochondrion)
   Genes: ACO2 or LYS4
   Evidence: PMID 2507177

7. homoisocitrate dehydrogenase, EC 1.1.1.87
   homoisocitrate + NAD -> 2-oxoadipic acid + carbon dioxide + NADH  (mitochondrion)
   Genes: LYS12
   Evidence: PMID 10714900
   Note: model.S(606,430) curated (PR #222)

8. Cytochrome c lysine N-methyltransferase 1 (EC 2.1.1.59)
   S-adenosyl-L-methionine + [cytochrome c]-L-lysine <-> H+ + S-adenosyl-L-homocysteine + [cytochrome c]-N6-methyl-L-lysine  (cytoplasm)
   Genes: CTM1
   Note: added after new annotation (PR #142)

9. S-Adenosyl-L-methionine:histone-L-lysine N6-methyltransferase, EC 2.1.1.43
   S-adenosyl-L-methionine + L-lysine-[histone] <-> H+ + S-adenosyl-L-homocysteine + N6-methyl-L-lysine-[histone]  (nucleus)
   Genes: SET1 or DOT1 or SET2
   Note: added after new annotation (PR #142)

10. citrate hydroxymutase, EC 4.2.1.-
   citrate <-> isocitrate  (mitochondrion)
   Genes: ACO2
   Note: added after new annotation (PR #142)

Subsystem: Lysine metabolism